Cardiolipin Biosynthesis CL(20:4(5Z,8Z,11Z,14Z)/20:2(11Z,14Z)/20:4(5Z,8Z,11Z,14Z)/20:2(11Z,14Z)) (SMP0247109)

Organism: Homo sapiens
Category: Metabolite Pathway / Metabolic

Reactions among these elements:
1. Dihydroxyacetone phosphate + NADH => Glycerol 3-phosphate + NAD; enzyme: Glycerol-3-phosphate dehydrogenase [NAD(+)], cytoplasmic (GPD1)
2. Arachidonyl-CoA + Glycerol 3-phosphate => Coenzyme A + LysoPA(20:4(5Z,8Z,11Z,14Z)/0:0); enzyme: Glycerol-3-phosphate acyltransferase (GPAM)
3. LysoPA(20:4(5Z,8Z,11Z,14Z)/0:0) + Eicosadienoyl-CoA => PA(20:4(5Z,8Z,11Z,14Z)/20:2(11Z,14Z)) + Coenzyme A; enzyme: 1-Acyl-sn-glycerol-3-phosphate acyltransferase epsilon (AGPAT5)
4. Cytidine triphosphate + PA(20:4(5Z,8Z,11Z,14Z)/20:2(11Z,14Z)) => Pyrophosphate + CDP-DG(20:4(5Z,8Z,11Z,14Z)/20:2(11Z,14Z)); enzyme: Phosphatidate cytidylyltransferase 2 (CDS2)
5. CDP-DG(20:4(5Z,8Z,11Z,14Z)/20:2(11Z,14Z)) + Glycerol 3-phosphate => PGP(20:4(5Z,8Z,11Z,14Z)/20:2(11Z,14Z)) + Cytidine monophosphate; enzyme: CDP-diacylglycerol--glycerol-3-phosphate 3-phosphatidyltransferase, mitochondrial (PGS1)

Proteins:
Glycerol-3-phosphate dehydrogenase [NAD(+)], cytoplasmic (GPD1, P21695); 1-Acyl-sn-glycerol-3-phosphate acyltransferase epsilon (AGPAT5, Q9NUQ2); Phosphatidate cytidylyltransferase 2 (CDS2, O95674); CDP-diacylglycerol--glycerol-3-phosphate 3-phosphatidyltransferase, mitochondrial (PGS1, Q32NB8); Phosphatidylglycerophosphatase and protein-tyrosine phosphatase 1 (PTPMT1, Q8WUK0); Cardiolipin synthase (CRLS1, Q9UJA2); Glycerol-3-phosphate acyltransferase

Genes in the diagram:
GPAM

Metabolites:
Arachidonyl-CoA; CDP-DG(20:4(5Z,8Z,11Z,14Z)/20:2(11Z,14Z)); Coenzyme A; Cytidine monophosphate; Cytidine triphosphate; Dihydroxyacetone phosphate; Eicosadienoyl-CoA; Glycerol 3-phosphate; Hydrogen Ion; LysoPA(20:4(5Z,8Z,11Z,14Z)/0:0); NAD; NADH; PA(20:4(5Z,8Z,11Z,14Z)/20:2(11Z,14Z)); PG(16:0/16:0); PGP(20:4(5Z,8Z,11Z,14Z)/20:2(11Z,14Z)); Phosphate; Pyrophosphate; Water

Summary:
Cardiolipin (CL) is an important component of the inner mitochondrial membrane where it constitutes about 20% of the total lipid composition. It is essential for the optimal function of numerous enzymes that are involved in mitochondrial energy metabolism (Wikipedia). Cardiolipin biosynthesis occurs mainly in the mitochondria, but there also exists an alternative synthesis route for CDP-diacylglycerol that takes place in the endoplasmic reticulum. This second route may supplement this pathway. All membrane-localized enzymes are coloured dark green in the image. First, dihydroxyacetone phosphate (or glycerone phosphate) from glycolysis is used by the cytosolic enzyme glycerol-3-phosphate dehydrogenase [NAD(+)] to synthesize sn-glycerol 3-phosphate. Second, the mitochondrial outer membrane enzyme glycerol-3-phosphate acyltransferase esterifies an acyl-group to the sn-1 position of sn-glycerol 3-phosphate to form 1-acyl-sn-glycerol 3-phosphate (lysophosphatidic acid or LPA). Third, the enzyme 1-acyl-sn-glycerol-3-phosphate acyltransferase converts LPA into phosphatidic acid (PA or 1,2-diacyl-sn-glycerol 3-phosphate) by esterifying an acyl-group to the sn-2 position of the glycerol backbone. PA is then transferred to the inner mitochondrial membrane to continue cardiolipin synthesis. Fourth, magnesium-dependent phosphatidate cytidylyltransferase catalyzes the conversion of PA into CDP-diacylglycerol. Fifth, CDP-diacylglycerol--glycerol-3-phosphate 3-phosphatidyltransferase synthesizes phosphatidylglycerophosphate (PGP). Sixth, phosphatidylglycerophosphatase and protein-tyrosine phosphatase dephosphorylates PGP to form phosphatidylglycerol (PG). Last, cardiolipin synthase catalyzes the synthesis of cardiolipin by transferring a phosphatidyl group from a second CDP-diacylglycerol to PG. It requires a divalent metal cation cofactor.

References:
PMID 16678169, PMID 21173190, PMID 22409430, PMID 16460752, PMID 24549054, PMID 7772607, PMID 14702039, PMID 17974005